Aminosugar metabolism in Staphylococcus aureus M1109
Subsystem of AGORA2 Staphylococcus aureus M1109, a genome-scale metabolic model of Staphylococcus aureus M1109, version 2.01. It holds 13 reactions and 16 genes.

1. N-Acetylneuraminate lyase, EC 4.1.3.3
   N-acetylneuraminate => N-acetyl-D-mannosamine + Pyruvate  (cytosol)
   Genes: WW5_RS14080

2. N-Acetyl-D-Mannosamine Kinase, EC 2.7.1.60
   N-acetyl-D-mannosamine + ATP => N-acetyl-D-mannosamine 6-phosphate(2-) + ADP + H+  (cytosol)
   Genes: WW5_RS14085

3. N-acetylmannosamine 6-phosphate epimerase, EC 5.1.3.9
   N-acetyl-D-mannosamine 6-phosphate(2-) <=> N-acetyl-D-glucosamine 6-phosphate(2-)  (cytosol)
   Genes: WW5_RS14095

4. N-Acetylglucosamine-6-Phosphate Deacetylase, EC 3.5.1.25
   N-acetyl-D-glucosamine 6-phosphate(2-) + H2O => Acetate + D-Glucosamine 6-phosphate  (cytosol)
   Genes: WW5_RS15950

5. Glucosamine-6-Phosphate Deaminase, EC 3.5.99.6
   D-Glucosamine 6-phosphate + H2O => D-Fructose 6-phosphate + Ammonium  (cytosol)
   Genes: WW5_RS15300

6. Glutamine-Fructose-6-Phosphate Transaminase, EC 2.6.1.16
   D-Fructose 6-phosphate + L-glutamine => D-Glucosamine 6-phosphate + L-glutamate  (cytosol)
   Genes: 1169265.3.92.peg

7. UDP-N-acetyl-D-glucosamine 2-epimerase (Hydrolysis), EC 3.2.1.183, 5.1.3.14, 5.1.3.7
   H2O + UDP-N-acetyl-alpha-D-glucosamine(2-) <=> N-acetyl-D-mannosamine + H+ + UDP  (cytosol)
   Genes: WW5_RS13305 or WW5_RS13350 or WW5_RS09625

8. UDP-N-Acetylglucosamine Diphosphorylase, EC 2.7.7.23
   N-Acetyl-D-glucosamine 1-phosphate + H+ + UTP => Diphosphate + UDP-N-acetyl-alpha-D-glucosamine(2-)  (cytosol)
   Genes: 1169265.3.1107_5_4.peg

9. UDP-N-acetylglucosamine 2-epimerase, EC 5.1.3.14
   UDP-N-acetyl-alpha-D-glucosamine(2-) <=> UDP-N-acetyl-D-mannosamine  (cytosol)
   Genes: WW5_RS09625 or WW5_RS13305 or WW5_RS13350

10. beta-1,4-N-acetylmannosaminyltransferase, EC 2.4.1.187
   UDP-N-acetyl-D-mannosamine + Undecaprenyl diphospho N-acetyl-glucosamine <=> N-Acetyl-beta-D-mannosaminyl-1,4-N-acetyl-D- glucosaminyldiphosphoundecaprenol + H+ + UDP  (cytosol)
   Genes: WW5_RS15625

11. UDP-N-acetyl-D-mannosamine oxidoreductase, EC 1.1.1.336
   H2O + 2 NAD+ + UDP-N-acetyl-D-mannosamine => 3 H+ + 2 NADH + UDP-N-acetyl-D-mannosaminouronate  (cytosol)
   Genes: WW5_RS13345

12. UDP-N-Acetylglucosamine 4-Epimerase, EC 5.1.3.7
   UDP-N-acetyl-alpha-D-glucosamine(2-) <=> UDP-N-acetyl-D-galactosamine(2-)  (cytosol)
   Genes: WW5_RS13165 or WW5_RS13340

13. UDP-N-acetylglucosamine 1-carboxyvinyltransferase (EC 2.5.1.7)
   Phosphoenolpyruvate + UDP-N-acetyl-alpha-D-glucosamine(2-) <=> phosphate + UDP-N-acetyl-3-O-(1-carboxyvinyl)-D-glucosamine  (cytosol)
   Genes: WW5_RS09570 or WW5_RS09690

Genes: WW5_RS14080, WW5_RS15950, WW5_RS14095, WW5_RS14085, WW5_RS15300, 1169265.3.92.peg, WW5_RS15625, WW5_RS13345, WW5_RS09625, WW5_RS13305, WW5_RS13350, WW5_RS13165, WW5_RS13340, WW5_RS09570, WW5_RS09690, 1169265.3.1107_5_4.peg